# Cardiolipin Biosynthesis CL(13:0/i-16:0/i-17:0/19:0) (SMP0625461)

Organism: Rattus norvegicus
Category: Metabolite Pathway / Metabolic
Propagated by homology from SMP0198169

## Summary
Cardiolipin (CL) is an important component of the inner mitochondrial membrane where it constitutes about 20% of the total lipid composition. It is essential for the optimal function of numerous enzymes that are involved in mitochondrial energy metabolism (Wikipedia). Cardiolipin biosynthesis occurs mainly in the mitochondria, but there also exists an alternative synthesis route for CDP-diacylglycerol that takes place in the endoplasmic reticulum. This second route may supplement this pathway. All membrane-localized enzymes are coloured dark green in the image. First, dihydroxyacetone phosphate (or glycerone phosphate) from glycolysis is used by the cytosolic enzyme glycerol-3-phosphate dehydrogenase [NAD(+)] to synthesize sn-glycerol 3-phosphate. Second, the mitochondrial outer membrane enzyme glycerol-3-phosphate acyltransferase esterifies an acyl-group to the sn-1 position of sn-glycerol 3-phosphate to form 1-acyl-sn-glycerol 3-phosphate (lysophosphatidic acid or LPA). Third, the enzyme 1-acyl-sn-glycerol-3-phosphate acyltransferase converts LPA into phosphatidic acid (PA or 1,2-diacyl-sn-glycerol 3-phosphate) by esterifying an acyl-group to the sn-2 position of the glycerol backbone. PA is then transferred to the inner mitochondrial membrane to continue cardiolipin synthesis. Fourth, magnesium-dependent phosphatidate cytidylyltransferase catalyzes the conversion of PA into CDP-diacylglycerol. Fifth, CDP-diacylglycerol--glycerol-3-phosphate 3-phosphatidyltransferase synthesizes phosphatidylglycerophosphate (PGP). Sixth, phosphatidylglycerophosphatase and protein-tyrosine phosphatase dephosphorylates PGP to form phosphatidylglycerol (PG). Last, cardiolipin synthase catalyzes the synthesis of cardiolipin by transferring a phosphatidyl group from a second CDP-diacylglycerol to PG. It requires a divalent metal cation cofactor.

## References
PMID 15057822, PMID 22673903, PMID 15489334, PMID 15632090